Peptidoglycan biosynthesis in Magnetococcus marinus MC-1
Subsystem of KBase model GCF_000014865.1, a genome-scale metabolic model of Magnetococcus marinus MC-1. It holds 7 reactions and 4 genes.
The model file names no subsystems; reactions are grouped by the subsystem or pathway that their identifiers have in BiGG, VMH, KEGG or MetaCyc, so a group may be only a fragment of its pathway.

1. Undecaprenyl-diphosphate phosphohydrolase, EC 3.6.1.27
   H2O + Bactoprenyl diphosphate → Phosphate + 2 H+ + Undecaprenylphosphate  (cytosol)
   Genes: MMC1_RS10725

2. UDPMurAc(oyl-L-Ala-D-gamma-Glu-L-Lys-D-Ala-D-Ala):undecaprenyl-phosphate phospho-N-acetylmuramoyl-pentapeptide-transferase, EC 2.7.8.13
   Undecaprenylphosphate + UDPMurAc(oyl-L-Ala-D-gamma-Glu-L-Lys-D-Ala-D-Ala) ⇌ UMP + MurAc(oyl-L-Ala-D-gamma-Glu-L-Lys-D-Ala-D-Ala)-diphospho- undecaprenol  (cytosol)
   Genes: MMC1_RS03865

3. UDP-N-acetylmuramoyl-L-alanyl-gamma-D-glutamyl-meso-2,6-diaminopimeloyl-D-alanyl-D-alanine:undecaprenyl-phosphate phospho-N-acetylmuramoyl-pentapeptide-transferase, EC 2.7.8.13
   Undecaprenylphosphate + UDP-N-acetylmuramoyl-L-alanyl-D-glutamyl-6-carboxy-L-lysyl-D-alanyl- D-alanine ⇌ UMP + Undecaprenyl-diphospho-N-acetylmuramoyl-L-alanyl-D-glutamyl-meso-2-6-diaminopimeloyl-D-alanyl-D-alanine  (cytosol)
   Genes: MMC1_RS03865

4. UDP-N-acetyl-D-glucosamine:undecaprenyl-diphospho-N-acetylmuramoyl-L-alanyl-gamma-D-glutamyl-meso-2,6-diaminopimeloyl-D-alanyl-D-alanine 4-beta-N-acetylglucosaminlytransferase, EC 2.4.1.227
   UDP-N-acetylglucosamine + Undecaprenyl-diphospho-N-acetylmuramoyl-L-alanyl-D-glutamyl-meso-2-6-diaminopimeloyl-D-alanyl-D-alanine ⇌ UDP + Undecaprenyl-diphospho-N-acetylmuramoyl--N-acetylglucosamine-L-ala-D-glu-meso-2-6-diaminopimeloyl-D-ala-D-ala  (cytosol)
   Genes: MMC1_RS03850

5. Undecaprenyl-diphospho-N-acetylmuramoyl-(N-acetylglucosamine)-, EC 6.3.1.2
   ATP + NH3 + Undecaprenyl-diphospho-N-acetylmuramoyl--N-acetylglucosamine-L-ala-D-glu-meso-2-6-diaminopimeloyl-D-ala-D-ala → ADP + Phosphate + H+ + Undecaprenyl-diphospho-N-acetylmuramoyl-(N-acetylglucosamine)-L-alanyl-D-glutaminyl-meso-2,6-diaminopimeloyl-D-alanyl-D-alanine  (cytosol)
   Genes: MMC1_RS05065

6. UDP-N-acetyl-D-glucosamine:N-acetyl-alpha-D-muramyl(oyl-L-Ala-gamma-D-Glu-L-Lys-D-Ala-D-Ala)-diphosphoundecaprenol 4-beta-N-acetylglucosaminlytransferase, EC 2.4.1.227
   UDP-N-acetylglucosamine + MurAc(oyl-L-Ala-D-gamma-Glu-L-Lys-D-Ala-D-Ala)-diphospho- undecaprenol ⇌ UDP + Undecaprenyl-diphospho-N-acetylmuramoyl-(N-acetylglucosamine)-L-alanyl-gamma-D-glutamyl-L-lysyl-D-alanyl-D-alanine  (cytosol)
   Genes: MMC1_RS03850

7. Undecaprenyl-diphospho-N-acetylmuramoyl-(N-acetylglucosamine)-L-alanyl-gamma-D-glutamyl-L-lysyl-D-alanyl-D-alanine:ammonia ligase (ADP-forming), EC 6.3.5.-
   ATP + NH3 + Undecaprenyl-diphospho-N-acetylmuramoyl-(N-acetylglucosamine)-L-alanyl-gamma-D-glutamyl-L-lysyl-D-alanyl-D-alanine → ADP + Phosphate + H+ + Undecaprenyl-diphospho-N-acetylmuramoyl-(N-acetylglucosamine)-L-alanyl-D-isoglutaminyl-L-lysyl-D-alanyl-D-alanine  (cytosol)
   Genes: MMC1_RS05065